One subsystem of blankName (saracardoso/Metabolic_Models), a genome-scale metabolic model of Homo sapiens: 32 reactions and 31 genes.

- 2 chitin-component + H2O -> chitobiose in the extracellular. MAR03986, encoded by CHIT1 or CHIA. PMID 17267599. MetaNetX MNXR105461. Closed in the default model.
- chitobiose + H2O -> 2 N-acetylglucosamine in the lysosome. MAR03988 (EC 3.2.1.52), encoded by HEXB or HEXD or HEXA. PMID 10481922, 2423070, 6219664, 758959. KEGG R00022; MetaNetX MNXR100746, MNXR95628.
- H+ + UDP-glucuronate -> CO2 + UDP-xylose in the endoplasmic reticulum. MAR04124 (EC 4.1.1.35), encoded by UXS1. PMID 11877387. KEGG R01384; MetaNetX MNXR105068.
- ATP + glucosamine -> ADP + glucosamine-6-phosphate + H+ in the cytosol. MAR04494 (EC 2.7.1.1), encoded by GCK or HKDC1 or HK1 or HK2 or HK3. PMID 16906315, 7061426, 7150652, 8717435. KEGG R01961; MetaNetX MNXR100613.
- glucosamine-6-phosphate + H2O -> fructose-6-phosphate + H+ + NH3 in the cytosol. MAR04299 (EC 3.5.99.6), encoded by GNPDA1 or GNPDA2. PMID 10481053, 12965206, 14484386, 7577655. KEGG R00765; MetaNetX MNXR99905. Closed in the default model.
- fructose-6-phosphate + glutamine -> glucosamine-6-phosphate + glutamate in the cytosol. MAR04300 (EC 2.6.1.16), encoded by GFPT2 or GFPT1. PMID 10806197, 1247594. KEGG R00768; MetaNetX MNXR100107, MNXR106675.
- acetyl-CoA + glucosamine-6-phosphate -> CoA + H+ + N-acetylglucosamine-6-phosphate in the cytosol. MAR04628 (EC 2.3.1.4), encoded by GNPNAT1. PMID 10777580, 13428743, 2390284. Rhea 10293, 10292; KEGG R02058; MetaNetX MNXR95248.
- H2O + N-acetylglucosamine-6-phosphate -> acetate + glucosamine-6-phosphate in the cytosol. MAR04629 (EC 3.5.1.25), encoded by AMDHD2 or CEMP1. KEGG R02059; MetaNetX MNXR95528. Closed in the default model.
- N-acetylglucosamine-6-phosphate -> N-acetylglucosamine-1-phosphate in the cytosol. MAR04631 (EC 5.4.2.3), encoded by PGM3. PMID 11004509, 1149741. KEGG R02086; MetaNetX MNXR95250.
- H+ + N-acetylglucosamine-1-phosphate + UTP -> PPi + UDP-N-acetylglucosamine in the cytosol. MAR04158 (EC 2.7.7.23), encoded by UAP1 or UAP1L1. PMID 6303311. KEGG R00415; MetaNetX MNXR105033.
- UDP-N-acetyl-D-galactosamine <-> UDP-N-acetylglucosamine in the cytosol. MAR04159 (EC 5.1.3.7), encoded by GALE. PMID 11841944, 2820646, 656081. KEGG R00418; MetaNetX MNXR105026, MNXR105027.
- H2O + UDP-N-acetylglucosamine -> H+ + N-acetyl-D-mannosamine + UDP in the cytosol. MAR04526 (EC 5.1.3.14), encoded by GNE. PMID 10431835, 15748884, 3740419, 4337336, 5063602, 5417402, 9305887, 9305888. KEGG R00414; MetaNetX MNXR105025. Closed in the default model.
- N-acetyl-D-mannosamine <-> N-acetylglucosamine in the cytosol. MAR04527 (EC 5.1.3.8), encoded by RENBP. PMID 10502668, 11098137, 3977862, 3995085, 6303311, 9990133. KEGG R01207; MetaNetX MNXR95247.
- ATP + N-acetylglucosamine -> ADP + H+ + N-acetylglucosamine-6-phosphate in the cytosol. MAR04524 (EC 2.7.1.59), encoded by NAGK. PMID 10824116, 9523722. KEGG R01201; MetaNetX MNXR95249.
- ATP + N-acetyl-D-mannosamine -> ADP + H+ + N-acetylmannosamine-6-phosphate in the cytosol. MAR04528 (EC 2.7.1.60), encoded by GNE. PMID 10431835, 6303311. KEGG R02705; MetaNetX MNXR95805.
- H2O + N-acetylmannosamine-6-phosphate + PEP -> N-acetylneuraminate-9-phosphate + Pi in the cytosol. MAR04529 (EC 2.5.1.56, 2.5.1.57), encoded by NANS. PMID 10749855, 11886839, 3977862, 6093772. KEGG R04435; MetaNetX MNXR108888, MNXR95288.
- H2O + N-acetylneuraminate-9-phosphate -> N-acetylneuraminate + Pi in the cytosol. MAR04530 (EC 3.1.3.29), encoded by NANP. PMID 16237198, 6093772, 6651781. KEGG R01805; MetaNetX MNXR107181, MNXR95290.
- H+ + N-acetylneuraminate + NADH + O2 -> H2O + NAD+ + neungc in the cytosol. MAR04531 (EC 1.14.18.2), no gene assigned. PMID 11522391, 12192086. KEGG R01803; MetaNetX MNXR105335, MNXR107180. Closed in the default model.
- N-acetyl-D-mannosamine + pyruvate <-> N-acetylneuraminate in the cytosol. MAR08373, encoded by NPL. Rhea 23299, 23296; KEGG R01811; MetaNetX MNXR95296.
- CTP + N-acetylneuraminate -> CMP-N-acetylneuraminate + PPi in the cytosol. MAR08377 (EC 2.7.7.43), encoded by CMAS. KEGG R01117; MetaNetX MNXR95295.
- H2O + UDP-N-acetylglucosamine -> H+ + N-acetyl-D-mannosamine + UDP in the endoplasmic reticulum. MAR04525 (EC 5.1.3.14), encoded by GNE. PMID 10431835, 15748884, 3740419, 4337336, 5063602, 5417402, 9305887, 9305888. KEGG R00414; MetaNetX MNXR105025. Closed in the default model.
- CMP-neuNGc + PPi -> CTP + neungc in the cytosol. MAR04532 (EC 2.7.7.43), encoded by CMAS. PMID 1577759, 422125, 4288894, 4803836, 9689047. KEGG R04215; MetaNetX MNXR105365, MNXR108739. Closed in the default model.
- CMP-neuNGc + H2O + NAD+ -> CMP-N-acetylneuraminate + H+ + NADH + O2 in the cytosol. MAR04533 (EC 1.14.18.2), no gene assigned. PMID 11211935, 2249689, 8112313. KEGG R01115; MetaNetX MNXR105317, MNXR106831. Closed in the default model.
- CMP-neuNGc + H2O + NADP+ -> CMP-N-acetylneuraminate + H+ + NADPH + O2 in the cytosol. MAR04534 (EC 1.14.18.2), no gene assigned. PMID 10052592, 1964451, 2249689. KEGG R01116; MetaNetX MNXR105318. Closed in the default model.
- CMP-N-acetylneuraminate + PPi <-> CTP + N-acetylneuraminate in the nucleus. MAR04536 (EC 2.7.7.43), encoded by CMAS. PMID 6084482, 9689047. KEGG R01117; MetaNetX MNXR95295.
- ATP + N-acetylgalactosamine -> ADP + H+ + N-acetylgalactosamine-1-phosphate in the cytosol. MAR08366, no gene assigned. MetaNetX MNXR95241.
- H+ + N-acetylgalactosamine-1-phosphate + UTP -> PPi + UDP-N-acetyl-D-galactosamine in the cytosol. MAR08368, no gene assigned. KEGG R10183; MetaNetX MNXR105031.
- ITP + N-acetylgalactosamine -> H+ + IDP + N-acetylgalactosamine-1-phosphate in the cytosol. MAR08367, no gene assigned. MetaNetX MNXR95242. Closed in the default model.
- H2O + mannose-6-phosphate + PEP -> 3-deoxy-D-glycero-D-galacto-2-nonulosonic acid-9-phosphate + Pi in the cytosol. MAR08371, encoded by NANS. MetaNetX MNXR95289.
- 3-deoxy-D-glycero-D-galacto-2-nonulosonic acid-9-phosphate + H2O -> 3-deoxy-D-glycero-D-galacto-2-nonulosonic acid + Pi in the cytosol. MAR08372, no gene assigned. MetaNetX MNXR100931.
- chitin-component + H2O -> N-acetylglucosamine in the cytosol. MAR08375 (EC 3.2.1.14), encoded by MANSC1 or CHI3L1 or CHIT1 or CHIA. KEGG R00022; MetaNetX MNXR96717. Closed in the default model.
- chitin-component + H2O -> N-acetylglucosamine in the extracellular. MAR08376 (EC 3.2.1.14), encoded by CHIA. KEGG R00022; MetaNetX MNXR96731. Closed in the default model.

Subsystem: Amino sugar and nucleotide sugar metabolism